One subsystem of metaCyc (sthiele/pyasp), a genome-scale metabolic model of an organism or community that the file does not name: 3 reactions.
The model file names no subsystems; reactions are grouped by the subsystem or pathway that their identifiers have in BiGG, VMH, KEGG or MetaCyc, so a group may be only a fragment of its pathway.

reaction | equation | compartment | EC | gene rule | PMID
p-Cumic alcohol:NAD+ oxidoreductase | p-cumic alcohol: C10H14O + NAD+: C21H26N7O14P2 ⇌ H+: H + p-cumic aldehyde: C10H12O + NADH: C21H27N7O14P2 | CCO-CYTOSOL | - | - | -
Aromatic aldehyde:NADP+ oxidoreductase (ATP-forming) | p-cumic aldehyde: C10H12O + NAD+: C21H26N7O14P2 + H2O: H2O ⇌ 2 H+: H + p-cumate: C10H11O2 + NADH: C21H27N7O14P2 | CCO-CYTOSOL | - | - | -
rxn03578 | H+: H + p-cymene: C10H14 + NADH: C21H27N7O14P2 + oxygen: O2 ⇌ p-cumic alcohol: C10H14O + NAD+: C21H26N7O14P2 + H2O: H2O | CCO-CYTOSOL | - | - | -

Subsystem: p-cymene degradation